1-acyl-sn-glycerol-3-phosphate acyltransferase epsilon (gene AGPAT5, UniProt Q9NUQ2, HMDBP03003, locus 8p23.1); also called 1-AGP acyltransferase 5, 1-AGPAT 5, 1-acylglycerol-3-phosphate O-acyltransferase 5, LPAAT-epsilon, Lysophosphatidic acid acyltransferase epsilon (part 5 of 90)

Organism: Homo sapiens

Pathways:
Cardiolipin Biosynthesis CL(16:1(9Z)/22:6(4Z,7Z,10Z,13Z,16Z,19Z)/22:5(4Z,7Z,10Z,13Z,16Z)/22:5(7Z,10Z,13Z,16Z,19Z)) (SMP27913); Cardiolipin Biosynthesis CL(16:1(9Z)/22:6(4Z,7Z,10Z,13Z,16Z,19Z)/22:5(4Z,7Z,10Z,13Z,16Z)/22:6(4Z,7Z,10Z,13Z,16Z,19Z)) (SMP27914); Cardiolipin Biosynthesis CL(16:1(9Z)/22:6(4Z,7Z,10Z,13Z,16Z,19Z)/22:5(7Z,10Z,13Z,16Z,19Z)/16:1(9Z)) (SMP27915); Cardiolipin Biosynthesis CL(16:1(9Z)/22:6(4Z,7Z,10Z,13Z,16Z,19Z)/22:5(7Z,10Z,13Z,16Z,19Z)/22:5(4Z,7Z,10Z,13Z,16Z)) (SMP27916); Cardiolipin Biosynthesis CL(16:1(9Z)/22:6(4Z,7Z,10Z,13Z,16Z,19Z)/22:5(7Z,10Z,13Z,16Z,19Z)/22:5(7Z,10Z,13Z,16Z,19Z)) (SMP27917); Cardiolipin Biosynthesis CL(16:1(9Z)/22:6(4Z,7Z,10Z,13Z,16Z,19Z)/22:5(7Z,10Z,13Z,16Z,19Z)/22:6(4Z,7Z,10Z,13Z,16Z,19Z)) (SMP27918); Cardiolipin Biosynthesis CL(16:1(9Z)/22:6(4Z,7Z,10Z,13Z,16Z,19Z)/22:6(4Z,7Z,10Z,13Z,16Z,19Z)/16:0) (SMP27919); Cardiolipin Biosynthesis CL(16:1(9Z)/22:6(4Z,7Z,10Z,13Z,16Z,19Z)/22:6(4Z,7Z,10Z,13Z,16Z,19Z)/16:1(9Z)) (SMP27920); Cardiolipin Biosynthesis CL(16:1(9Z)/22:6(4Z,7Z,10Z,13Z,16Z,19Z)/22:6(4Z,7Z,10Z,13Z,16Z,19Z)/18:0) (SMP27921); Cardiolipin Biosynthesis CL(16:1(9Z)/22:6(4Z,7Z,10Z,13Z,16Z,19Z)/22:6(4Z,7Z,10Z,13Z,16Z,19Z)/18:1(11Z)) (SMP27922); Cardiolipin Biosynthesis CL(16:1(9Z)/22:6(4Z,7Z,10Z,13Z,16Z,19Z)/22:6(4Z,7Z,10Z,13Z,16Z,19Z)/18:1(9Z)) (SMP27923); Cardiolipin Biosynthesis CL(16:1(9Z)/22:6(4Z,7Z,10Z,13Z,16Z,19Z)/22:6(4Z,7Z,10Z,13Z,16Z,19Z)/18:2(9Z,12Z)) (SMP27924); Cardiolipin Biosynthesis CL(16:1(9Z)/22:6(4Z,7Z,10Z,13Z,16Z,19Z)/22:6(4Z,7Z,10Z,13Z,16Z,19Z)/20:4(5Z,8Z,11Z,14Z)) (SMP27925); Cardiolipin Biosynthesis CL(16:1(9Z)/22:6(4Z,7Z,10Z,13Z,16Z,19Z)/22:6(4Z,7Z,10Z,13Z,16Z,19Z)/22:5(4Z,7Z,10Z,13Z,16Z)) (SMP27926); Cardiolipin Biosynthesis CL(16:1(9Z)/22:6(4Z,7Z,10Z,13Z,16Z,19Z)/22:6(4Z,7Z,10Z,13Z,16Z,19Z)/22:5(7Z,10Z,13Z,16Z,19Z)) (SMP27927); Cardiolipin Biosynthesis CL(16:1(9Z)/22:6(4Z,7Z,10Z,13Z,16Z,19Z)/22:6(4Z,7Z,10Z,13Z,16Z,19Z)/22:6(4Z,7Z,10Z,13Z,16Z,19Z)) (SMP27928); Cardiolipin Biosynthesis CL(18:0/16:0/16:1(9Z)/16:0) (SMP27929); Cardiolipin Biosynthesis CL(18:0/16:0/16:1(9Z)/16:1(9Z)) (SMP27930); Cardiolipin Biosynthesis CL(18:0/16:0/16:1(9Z)/18:0) (SMP27931); Cardiolipin Biosynthesis CL(18:0/16:0/18:0/16:0) (SMP27932); Cardiolipin Biosynthesis CL(18:0/16:0/18:0/16:1(9Z)) (SMP27933); Cardiolipin Biosynthesis CL(18:0/16:0/18:0/18:0) (SMP27934); Cardiolipin Biosynthesis CL(18:0/16:0/18:0/18:1(11Z)) (SMP27935); Cardiolipin Biosynthesis CL(18:0/16:0/18:0/18:1(9Z)) (SMP27936); Cardiolipin Biosynthesis CL(18:0/16:0/18:0/18:2(9Z,12Z)) (SMP27937); Cardiolipin Biosynthesis CL(18:0/16:0/18:0/20:4(5Z,8Z,11Z,14Z)) (SMP27938); Cardiolipin Biosynthesis CL(18:0/16:0/18:0/22:5(4Z,7Z,10Z,13Z,16Z)) (SMP27939); Cardiolipin Biosynthesis CL(18:0/16:0/18:0/22:5(7Z,10Z,13Z,16Z,19Z)) (SMP27940); Cardiolipin Biosynthesis CL(18:0/16:0/18:0/22:6(4Z,7Z,10Z,13Z,16Z,19Z)) (SMP27941); Cardiolipin Biosynthesis CL(18:0/16:0/18:1(11Z)/16:0) (SMP27942); Cardiolipin Biosynthesis CL(18:0/16:0/18:1(11Z)/18:0) (SMP27943); Cardiolipin Biosynthesis CL(18:0/16:0/18:1(11Z)/18:1(11Z)) (SMP27944); Cardiolipin Biosynthesis CL(18:0/16:0/18:1(11Z)/18:1(9Z)) (SMP27945); Cardiolipin Biosynthesis CL(18:0/16:0/18:1(9Z)/16:0) (SMP27946); Cardiolipin Biosynthesis CL(18:0/16:0/18:1(9Z)/18:0) (SMP27947); Cardiolipin Biosynthesis CL(18:0/16:0/18:1(9Z)/18:1(11Z)) (SMP27948); Cardiolipin Biosynthesis CL(18:0/16:0/18:1(9Z)/18:1(9Z)) (SMP27949); Cardiolipin Biosynthesis CL(18:0/16:0/18:2(9Z,12Z)/16:0) (SMP27950); Cardiolipin Biosynthesis CL(18:0/16:0/18:2(9Z,12Z)/18:0) (SMP27951); Cardiolipin Biosynthesis CL(18:0/16:0/18:2(9Z,12Z)/18:2(9Z,12Z)) (SMP27952); Cardiolipin Biosynthesis CL(18:0/16:0/20:4(5Z,8Z,11Z,14Z)/16:0) (SMP27953); Cardiolipin Biosynthesis CL(18:0/16:0/20:4(5Z,8Z,11Z,14Z)/18:0) (SMP27954); Cardiolipin Biosynthesis CL(18:0/16:0/20:4(5Z,8Z,11Z,14Z)/20:4(5Z,8Z,11Z,14Z)) (SMP27955); Cardiolipin Biosynthesis CL(18:0/16:0/22:5(4Z,7Z,10Z,13Z,16Z)/16:0) (SMP27956); Cardiolipin Biosynthesis CL(18:0/16:0/22:5(4Z,7Z,10Z,13Z,16Z)/18:0) (SMP27957); Cardiolipin Biosynthesis CL(18:0/16:0/22:5(4Z,7Z,10Z,13Z,16Z)/22:5(4Z,7Z,10Z,13Z,16Z)) (SMP27958); Cardiolipin Biosynthesis CL(18:0/16:0/22:5(4Z,7Z,10Z,13Z,16Z)/22:5(7Z,10Z,13Z,16Z,19Z)) (SMP27959); Cardiolipin Biosynthesis CL(18:0/16:0/22:5(7Z,10Z,13Z,16Z,19Z)/16:0) (SMP27960); Cardiolipin Biosynthesis CL(18:0/16:0/22:5(7Z,10Z,13Z,16Z,19Z)/18:0) (SMP27961); Cardiolipin Biosynthesis CL(18:0/16:0/22:5(7Z,10Z,13Z,16Z,19Z)/22:5(4Z,7Z,10Z,13Z,16Z)) (SMP27962); Cardiolipin Biosynthesis CL(18:0/16:0/22:5(7Z,10Z,13Z,16Z,19Z)/22:5(7Z,10Z,13Z,16Z,19Z)) (SMP27963); Cardiolipin Biosynthesis CL(18:0/16:0/22:6(4Z,7Z,10Z,13Z,16Z,19Z)/16:0) (SMP27964); Cardiolipin Biosynthesis CL(18:0/16:0/22:6(4Z,7Z,10Z,13Z,16Z,19Z)/18:0) (SMP27965); Cardiolipin Biosynthesis CL(18:0/16:0/22:6(4Z,7Z,10Z,13Z,16Z,19Z)/22:6(4Z,7Z,10Z,13Z,16Z,19Z)) (SMP27966); Cardiolipin Biosynthesis CL(18:0/16:1(9Z)/16:1(9Z)/16:0) (SMP27967); Cardiolipin Biosynthesis CL(18:0/16:1(9Z)/16:1(9Z)/16:1(9Z)) (SMP27968); Cardiolipin Biosynthesis CL(18:0/16:1(9Z)/16:1(9Z)/18:0) (SMP27969); Cardiolipin Biosynthesis CL(18:0/16:1(9Z)/16:1(9Z)/18:1(11Z)) (SMP27970); Cardiolipin Biosynthesis CL(18:0/16:1(9Z)/16:1(9Z)/18:1(9Z)) (SMP27971); Cardiolipin Biosynthesis CL(18:0/16:1(9Z)/16:1(9Z)/18:2(9Z,12Z)) (SMP27972); Cardiolipin Biosynthesis CL(18:0/16:1(9Z)/16:1(9Z)/20:4(5Z,8Z,11Z,14Z)) (SMP27973); Cardiolipin Biosynthesis CL(18:0/16:1(9Z)/16:1(9Z)/22:5(4Z,7Z,10Z,13Z,16Z)) (SMP27974); Cardiolipin Biosynthesis CL(18:0/16:1(9Z)/16:1(9Z)/22:5(7Z,10Z,13Z,16Z,19Z)) (SMP27975); Cardiolipin Biosynthesis CL(18:0/16:1(9Z)/16:1(9Z)/22:6(4Z,7Z,10Z,13Z,16Z,19Z)) (SMP27976); Cardiolipin Biosynthesis CL(18:0/16:1(9Z)/18:0/16:1(9Z)) (SMP27977); Cardiolipin Biosynthesis CL(18:0/16:1(9Z)/18:0/18:1(11Z)) (SMP27978); Cardiolipin Biosynthesis CL(18:0/16:1(9Z)/18:0/18:1(9Z)) (SMP27979); Cardiolipin Biosynthesis CL(18:0/16:1(9Z)/18:0/18:2(9Z,12Z)) (SMP27980); Cardiolipin Biosynthesis CL(18:0/16:1(9Z)/18:0/20:4(5Z,8Z,11Z,14Z)) (SMP27981); Cardiolipin Biosynthesis CL(18:0/16:1(9Z)/18:0/22:5(4Z,7Z,10Z,13Z,16Z)) (SMP27982); Cardiolipin Biosynthesis CL(18:0/16:1(9Z)/18:0/22:5(7Z,10Z,13Z,16Z,19Z)) (SMP27983); Cardiolipin Biosynthesis CL(18:0/16:1(9Z)/18:0/22:6(4Z,7Z,10Z,13Z,16Z,19Z)) (SMP27984); Cardiolipin Biosynthesis CL(18:0/16:1(9Z)/18:1(11Z)/16:1(9Z)) (SMP27985); Cardiolipin Biosynthesis CL(18:0/16:1(9Z)/18:1(11Z)/18:0) (SMP27986); Cardiolipin Biosynthesis CL(18:0/16:1(9Z)/18:1(11Z)/18:1(11Z)) (SMP27987); Cardiolipin Biosynthesis CL(18:0/16:1(9Z)/18:1(11Z)/18:1(9Z)) (SMP27988); Cardiolipin Biosynthesis CL(18:0/16:1(9Z)/18:1(9Z)/16:1(9Z)) (SMP27989); Cardiolipin Biosynthesis CL(18:0/16:1(9Z)/18:1(9Z)/18:0) (SMP27990); Cardiolipin Biosynthesis CL(18:0/16:1(9Z)/18:1(9Z)/18:1(11Z)) (SMP27991); Cardiolipin Biosynthesis CL(18:0/16:1(9Z)/18:1(9Z)/18:1(9Z)) (SMP27992); Cardiolipin Biosynthesis CL(18:0/16:1(9Z)/18:2(9Z,12Z)/16:1(9Z)) (SMP27993); Cardiolipin Biosynthesis CL(18:0/16:1(9Z)/18:2(9Z,12Z)/18:0) (SMP27994); Cardiolipin Biosynthesis CL(18:0/16:1(9Z)/18:2(9Z,12Z)/18:2(9Z,12Z)) (SMP27995); Cardiolipin Biosynthesis CL(18:0/16:1(9Z)/20:4(5Z,8Z,11Z,14Z)/16:1(9Z)) (SMP27996); Cardiolipin Biosynthesis CL(18:0/16:1(9Z)/20:4(5Z,8Z,11Z,14Z)/18:0) (SMP27997); Cardiolipin Biosynthesis CL(18:0/16:1(9Z)/20:4(5Z,8Z,11Z,14Z)/20:4(5Z,8Z,11Z,14Z)) (SMP27998); Cardiolipin Biosynthesis CL(18:0/16:1(9Z)/22:5(4Z,7Z,10Z,13Z,16Z)/16:1(9Z)) (SMP27999); Cardiolipin Biosynthesis CL(18:0/16:1(9Z)/22:5(4Z,7Z,10Z,13Z,16Z)/18:0) (SMP28000); Cardiolipin Biosynthesis CL(18:0/16:1(9Z)/22:5(4Z,7Z,10Z,13Z,16Z)/22:5(4Z,7Z,10Z,13Z,16Z)) (SMP28001); Cardiolipin Biosynthesis CL(18:0/16:1(9Z)/22:5(4Z,7Z,10Z,13Z,16Z)/22:5(7Z,10Z,13Z,16Z,19Z)) (SMP28002); Cardiolipin Biosynthesis CL(18:0/16:1(9Z)/22:5(7Z,10Z,13Z,16Z,19Z)/16:1(9Z)) (SMP28003); Cardiolipin Biosynthesis CL(18:0/16:1(9Z)/22:5(7Z,10Z,13Z,16Z,19Z)/18:0) (SMP28004); Cardiolipin Biosynthesis CL(18:0/16:1(9Z)/22:5(7Z,10Z,13Z,16Z,19Z)/22:5(4Z,7Z,10Z,13Z,16Z)) (SMP28005); Cardiolipin Biosynthesis CL(18:0/16:1(9Z)/22:5(7Z,10Z,13Z,16Z,19Z)/22:5(7Z,10Z,13Z,16Z,19Z)) (SMP28006); Cardiolipin Biosynthesis CL(18:0/16:1(9Z)/22:6(4Z,7Z,10Z,13Z,16Z,19Z)/16:1(9Z)) (SMP28007); Cardiolipin Biosynthesis CL(18:0/16:1(9Z)/22:6(4Z,7Z,10Z,13Z,16Z,19Z)/18:0) (SMP28008); Cardiolipin Biosynthesis CL(18:0/16:1(9Z)/22:6(4Z,7Z,10Z,13Z,16Z,19Z)/22:6(4Z,7Z,10Z,13Z,16Z,19Z)) (SMP28009); Cardiolipin Biosynthesis CL(18:0/18:0/16:1(9Z)/16:0) (SMP28010); Cardiolipin Biosynthesis CL(18:0/18:0/16:1(9Z)/16:1(9Z)) (SMP28011); Cardiolipin Biosynthesis CL(18:0/18:0/16:1(9Z)/18:0) (SMP28012); Cardiolipin Biosynthesis CL(18:0/18:0/16:1(9Z)/18:1(11Z)) (SMP28013); Cardiolipin Biosynthesis CL(18:0/18:0/16:1(9Z)/18:1(9Z)) (SMP28014); Cardiolipin Biosynthesis CL(18:0/18:0/16:1(9Z)/18:2(9Z,12Z)) (SMP28015); Cardiolipin Biosynthesis CL(18:0/18:0/16:1(9Z)/20:4(5Z,8Z,11Z,14Z)) (SMP28016); Cardiolipin Biosynthesis CL(18:0/18:0/16:1(9Z)/22:5(4Z,7Z,10Z,13Z,16Z)) (SMP28017); Cardiolipin Biosynthesis CL(18:0/18:0/16:1(9Z)/22:5(7Z,10Z,13Z,16Z,19Z)) (SMP28018); Cardiolipin Biosynthesis CL(18:0/18:0/16:1(9Z)/22:6(4Z,7Z,10Z,13Z,16Z,19Z)) (SMP28019); Cardiolipin Biosynthesis CL(18:0/18:0/18:0/16:1(9Z)) (SMP28020); Cardiolipin Biosynthesis CL(18:0/18:0/18:0/18:0) (SMP28021); Cardiolipin Biosynthesis CL(18:0/18:0/18:0/18:1(11Z)) (SMP28022); Cardiolipin Biosynthesis CL(18:0/18:0/18:0/18:1(9Z)) (SMP28023); Cardiolipin Biosynthesis CL(18:0/18:0/18:0/18:2(9Z,12Z)) (SMP28024); Cardiolipin Biosynthesis CL(18:0/18:0/18:0/20:4(5Z,8Z,11Z,14Z)) (SMP28025); Cardiolipin Biosynthesis CL(18:0/18:0/18:0/22:5(4Z,7Z,10Z,13Z,16Z)) (SMP28026); Cardiolipin Biosynthesis CL(18:0/18:0/18:0/22:5(7Z,10Z,13Z,16Z,19Z)) (SMP28027); Cardiolipin Biosynthesis CL(18:0/18:0/18:0/22:6(4Z,7Z,10Z,13Z,16Z,19Z)) (SMP28028); Cardiolipin Biosynthesis CL(18:0/18:0/18:1(11Z)/16:0) (SMP28029); Cardiolipin Biosynthesis CL(18:0/18:0/18:1(11Z)/16:1(9Z)) (SMP28030); Cardiolipin Biosynthesis CL(18:0/18:0/18:1(11Z)/18:0) (SMP28031); Cardiolipin Biosynthesis CL(18:0/18:0/18:1(11Z)/18:1(11Z)) (SMP28032); Cardiolipin Biosynthesis CL(18:0/18:0/18:1(11Z)/18:1(9Z)) (SMP28033); Cardiolipin Biosynthesis CL(18:0/18:0/18:1(11Z)/18:2(9Z,12Z)) (SMP28034); Cardiolipin Biosynthesis CL(18:0/18:0/18:1(11Z)/20:4(5Z,8Z,11Z,14Z)) (SMP28035); Cardiolipin Biosynthesis CL(18:0/18:0/18:1(11Z)/22:5(4Z,7Z,10Z,13Z,16Z)) (SMP28036); Cardiolipin Biosynthesis CL(18:0/18:0/18:1(11Z)/22:5(7Z,10Z,13Z,16Z,19Z)) (SMP28037); Cardiolipin Biosynthesis CL(18:0/18:0/18:1(11Z)/22:6(4Z,7Z,10Z,13Z,16Z,19Z)) (SMP28038); Cardiolipin Biosynthesis CL(18:0/18:0/18:1(9Z)/16:0) (SMP28039); Cardiolipin Biosynthesis CL(18:0/18:0/18:1(9Z)/16:1(9Z)) (SMP28040); Cardiolipin Biosynthesis CL(18:0/18:0/18:1(9Z)/18:0) (SMP28041); Cardiolipin Biosynthesis CL(18:0/18:0/18:1(9Z)/18:1(11Z)) (SMP28042); Cardiolipin Biosynthesis CL(18:0/18:0/18:1(9Z)/18:1(9Z)) (SMP28043); Cardiolipin Biosynthesis CL(18:0/18:0/18:1(9Z)/18:2(9Z,12Z)) (SMP28044); Cardiolipin Biosynthesis CL(18:0/18:0/18:1(9Z)/20:4(5Z,8Z,11Z,14Z)) (SMP28045); Cardiolipin Biosynthesis CL(18:0/18:0/18:1(9Z)/22:5(4Z,7Z,10Z,13Z,16Z)) (SMP28046); Cardiolipin Biosynthesis CL(18:0/18:0/18:1(9Z)/22:5(7Z,10Z,13Z,16Z,19Z)) (SMP28047); Cardiolipin Biosynthesis CL(18:0/18:0/18:1(9Z)/22:6(4Z,7Z,10Z,13Z,16Z,19Z)) (SMP28048); Cardiolipin Biosynthesis CL(18:0/18:0/18:2(9Z,12Z)/16:0) (SMP28049); Cardiolipin Biosynthesis CL(18:0/18:0/18:2(9Z,12Z)/16:1(9Z)) (SMP28050); Cardiolipin Biosynthesis CL(18:0/18:0/18:2(9Z,12Z)/18:0) (SMP28051); Cardiolipin Biosynthesis CL(18:0/18:0/18:2(9Z,12Z)/18:1(11Z)) (SMP28052); Cardiolipin Biosynthesis CL(18:0/18:0/18:2(9Z,12Z)/18:1(9Z)) (SMP28053); Cardiolipin Biosynthesis CL(18:0/18:0/18:2(9Z,12Z)/18:2(9Z,12Z)) (SMP28054); Cardiolipin Biosynthesis CL(18:0/18:0/18:2(9Z,12Z)/20:4(5Z,8Z,11Z,14Z)) (SMP28055); Cardiolipin Biosynthesis CL(18:0/18:0/18:2(9Z,12Z)/22:5(4Z,7Z,10Z,13Z,16Z)) (SMP28056); Cardiolipin Biosynthesis CL(18:0/18:0/18:2(9Z,12Z)/22:5(7Z,10Z,13Z,16Z,19Z)) (SMP28057); Cardiolipin Biosynthesis CL(18:0/18:0/18:2(9Z,12Z)/22:6(4Z,7Z,10Z,13Z,16Z,19Z)) (SMP28058); Cardiolipin Biosynthesis CL(18:0/18:0/20:4(5Z,8Z,11Z,14Z)/16:0) (SMP28059); Cardiolipin Biosynthesis CL(18:0/18:0/20:4(5Z,8Z,11Z,14Z)/16:1(9Z)) (SMP28060); Cardiolipin Biosynthesis CL(18:0/18:0/20:4(5Z,8Z,11Z,14Z)/18:0) (SMP28061); Cardiolipin Biosynthesis CL(18:0/18:0/20:4(5Z,8Z,11Z,14Z)/18:1(11Z)) (SMP28062); Cardiolipin Biosynthesis CL(18:0/18:0/20:4(5Z,8Z,11Z,14Z)/18:1(9Z)) (SMP28063); Cardiolipin Biosynthesis CL(18:0/18:0/20:4(5Z,8Z,11Z,14Z)/18:2(9Z,12Z)) (SMP28064); Cardiolipin Biosynthesis CL(18:0/18:0/20:4(5Z,8Z,11Z,14Z)/20:4(5Z,8Z,11Z,14Z)) (SMP28065); Cardiolipin Biosynthesis CL(18:0/18:0/20:4(5Z,8Z,11Z,14Z)/22:5(4Z,7Z,10Z,13Z,16Z)) (SMP28066); Cardiolipin Biosynthesis CL(18:0/18:0/20:4(5Z,8Z,11Z,14Z)/22:5(7Z,10Z,13Z,16Z,19Z)) (SMP28067); Cardiolipin Biosynthesis CL(18:0/18:0/20:4(5Z,8Z,11Z,14Z)/22:6(4Z,7Z,10Z,13Z,16Z,19Z)) (SMP28068); Cardiolipin Biosynthesis CL(18:0/18:0/22:5(4Z,7Z,10Z,13Z,16Z)/16:0) (SMP28069); Cardiolipin Biosynthesis CL(18:0/18:0/22:5(4Z,7Z,10Z,13Z,16Z)/16:1(9Z)) (SMP28070); Cardiolipin Biosynthesis CL(18:0/18:0/22:5(4Z,7Z,10Z,13Z,16Z)/18:0) (SMP28071); Cardiolipin Biosynthesis CL(18:0/18:0/22:5(4Z,7Z,10Z,13Z,16Z)/18:1(11Z)) (SMP28072); Cardiolipin Biosynthesis CL(18:0/18:0/22:5(4Z,7Z,10Z,13Z,16Z)/18:1(9Z)) (SMP28073); Cardiolipin Biosynthesis CL(18:0/18:0/22:5(4Z,7Z,10Z,13Z,16Z)/18:2(9Z,12Z)) (SMP28074); Cardiolipin Biosynthesis CL(18:0/18:0/22:5(4Z,7Z,10Z,13Z,16Z)/20:4(5Z,8Z,11Z,14Z)) (SMP28075); Cardiolipin Biosynthesis CL(18:0/18:0/22:5(4Z,7Z,10Z,13Z,16Z)/22:5(4Z,7Z,10Z,13Z,16Z)) (SMP28076); Cardiolipin Biosynthesis CL(18:0/18:0/22:5(4Z,7Z,10Z,13Z,16Z)/22:5(7Z,10Z,13Z,16Z,19Z)) (SMP28077); Cardiolipin Biosynthesis CL(18:0/18:0/22:5(4Z,7Z,10Z,13Z,16Z)/22:6(4Z,7Z,10Z,13Z,16Z,19Z)) (SMP28078); Cardiolipin Biosynthesis CL(18:0/18:0/22:5(7Z,10Z,13Z,16Z,19Z)/16:0) (SMP28079); Cardiolipin Biosynthesis CL(18:0/18:0/22:5(7Z,10Z,13Z,16Z,19Z)/16:1(9Z)) (SMP28080); Cardiolipin Biosynthesis CL(18:0/18:0/22:5(7Z,10Z,13Z,16Z,19Z)/18:0) (SMP28081); Cardiolipin Biosynthesis CL(18:0/18:0/22:5(7Z,10Z,13Z,16Z,19Z)/18:1(11Z)) (SMP28082); Cardiolipin Biosynthesis CL(18:0/18:0/22:5(7Z,10Z,13Z,16Z,19Z)/18:1(9Z)) (SMP28083); Cardiolipin Biosynthesis CL(18:0/18:0/22:5(7Z,10Z,13Z,16Z,19Z)/18:2(9Z,12Z)) (SMP28084); Cardiolipin Biosynthesis CL(18:0/18:0/22:5(7Z,10Z,13Z,16Z,19Z)/20:4(5Z,8Z,11Z,14Z)) (SMP28085); Cardiolipin Biosynthesis CL(18:0/18:0/22:5(7Z,10Z,13Z,16Z,19Z)/22:5(4Z,7Z,10Z,13Z,16Z)) (SMP28086); Cardiolipin Biosynthesis CL(18:0/18:0/22:5(7Z,10Z,13Z,16Z,19Z)/22:5(7Z,10Z,13Z,16Z,19Z)) (SMP28087); Cardiolipin Biosynthesis CL(18:0/18:0/22:5(7Z,10Z,13Z,16Z,19Z)/22:6(4Z,7Z,10Z,13Z,16Z,19Z)) (SMP28088); Cardiolipin Biosynthesis CL(18:0/18:0/22:6(4Z,7Z,10Z,13Z,16Z,19Z)/16:0) (SMP28089); Cardiolipin Biosynthesis CL(18:0/18:0/22:6(4Z,7Z,10Z,13Z,16Z,19Z)/16:1(9Z)) (SMP28090); Cardiolipin Biosynthesis CL(18:0/18:0/22:6(4Z,7Z,10Z,13Z,16Z,19Z)/18:0) (SMP28091); Cardiolipin Biosynthesis CL(18:0/18:0/22:6(4Z,7Z,10Z,13Z,16Z,19Z)/18:1(11Z)) (SMP28092); Cardiolipin Biosynthesis CL(18:0/18:0/22:6(4Z,7Z,10Z,13Z,16Z,19Z)/18:1(9Z)) (SMP28093); Cardiolipin Biosynthesis CL(18:0/18:0/22:6(4Z,7Z,10Z,13Z,16Z,19Z)/18:2(9Z,12Z)) (SMP28094); Cardiolipin Biosynthesis CL(18:0/18:0/22:6(4Z,7Z,10Z,13Z,16Z,19Z)/20:4(5Z,8Z,11Z,14Z)) (SMP28095); Cardiolipin Biosynthesis CL(18:0/18:0/22:6(4Z,7Z,10Z,13Z,16Z,19Z)/22:5(4Z,7Z,10Z,13Z,16Z)) (SMP28096); Cardiolipin Biosynthesis CL(18:0/18:0/22:6(4Z,7Z,10Z,13Z,16Z,19Z)/22:5(7Z,10Z,13Z,16Z,19Z)) (SMP28097); Cardiolipin Biosynthesis CL(18:0/18:0/22:6(4Z,7Z,10Z,13Z,16Z,19Z)/22:6(4Z,7Z,10Z,13Z,16Z,19Z)) (SMP28098); Cardiolipin Biosynthesis CL(18:0/18:1(11Z)/16:1(9Z)/16:1(9Z)) (SMP28099); Cardiolipin Biosynthesis CL(18:0/18:1(11Z)/16:1(9Z)/18:0) (SMP28100); Cardiolipin Biosynthesis CL(18:0/18:1(11Z)/16:1(9Z)/18:1(11Z)) (SMP28101); Cardiolipin Biosynthesis CL(18:0/18:1(11Z)/16:1(9Z)/18:1(9Z)) (SMP28102); Cardiolipin Biosynthesis CL(18:0/18:1(11Z)/18:0/18:1(11Z)) (SMP28103); Cardiolipin Biosynthesis CL(18:0/18:1(11Z)/18:0/18:1(9Z)) (SMP28104); Cardiolipin Biosynthesis CL(18:0/18:1(11Z)/18:0/18:2(9Z,12Z)) (SMP28105); Cardiolipin Biosynthesis CL(18:0/18:1(11Z)/18:0/20:4(5Z,8Z,11Z,14Z)) (SMP28106); Cardiolipin Biosynthesis CL(18:0/18:1(11Z)/18:0/22:5(4Z,7Z,10Z,13Z,16Z)) (SMP28107); Cardiolipin Biosynthesis CL(18:0/18:1(11Z)/18:0/22:5(7Z,10Z,13Z,16Z,19Z)) (SMP28108); Cardiolipin Biosynthesis CL(18:0/18:1(11Z)/18:0/22:6(4Z,7Z,10Z,13Z,16Z,19Z)) (SMP28109); Cardiolipin Biosynthesis CL(18:0/18:1(11Z)/18:1(11Z)/16:0) (SMP28110); Cardiolipin Biosynthesis CL(18:0/18:1(11Z)/18:1(11Z)/16:1(9Z)) (SMP28111); Cardiolipin Biosynthesis CL(18:0/18:1(11Z)/18:1(11Z)/18:0) (SMP28112); Cardiolipin Biosynthesis CL(18:0/18:1(11Z)/18:1(11Z)/18:1(11Z)) (SMP28113); Cardiolipin Biosynthesis CL(18:0/18:1(11Z)/18:1(11Z)/18:1(9Z)) (SMP28114); Cardiolipin Biosynthesis CL(18:0/18:1(11Z)/18:1(11Z)/18:2(9Z,12Z)) (SMP28115); Cardiolipin Biosynthesis CL(18:0/18:1(11Z)/18:1(11Z)/20:4(5Z,8Z,11Z,14Z)) (SMP28116); Cardiolipin Biosynthesis CL(18:0/18:1(11Z)/18:1(11Z)/22:5(4Z,7Z,10Z,13Z,16Z)) (SMP28117); Cardiolipin Biosynthesis CL(18:0/18:1(11Z)/18:1(11Z)/22:5(7Z,10Z,13Z,16Z,19Z)) (SMP28118); Cardiolipin Biosynthesis CL(18:0/18:1(11Z)/18:1(11Z)/22:6(4Z,7Z,10Z,13Z,16Z,19Z)) (SMP28119); Cardiolipin Biosynthesis CL(18:0/18:1(11Z)/18:1(9Z)/16:0) (SMP28120); Cardiolipin Biosynthesis CL(18:0/18:1(11Z)/18:1(9Z)/16:1(9Z)) (SMP28121); Cardiolipin Biosynthesis CL(18:0/18:1(11Z)/18:1(9Z)/18:0) (SMP28122); Cardiolipin Biosynthesis CL(18:0/18:1(11Z)/18:1(9Z)/18:1(11Z)) (SMP28123); Cardiolipin Biosynthesis CL(18:0/18:1(11Z)/18:1(9Z)/18:1(9Z)) (SMP28124); Cardiolipin Biosynthesis CL(18:0/18:1(11Z)/18:1(9Z)/18:2(9Z,12Z)) (SMP28125); Cardiolipin Biosynthesis CL(18:0/18:1(11Z)/18:1(9Z)/20:4(5Z,8Z,11Z,14Z)) (SMP28126); Cardiolipin Biosynthesis CL(18:0/18:1(11Z)/18:1(9Z)/22:5(4Z,7Z,10Z,13Z,16Z)) (SMP28127); Cardiolipin Biosynthesis CL(18:0/18:1(11Z)/18:1(9Z)/22:5(7Z,10Z,13Z,16Z,19Z)) (SMP28128); Cardiolipin Biosynthesis CL(18:0/18:1(11Z)/18:1(9Z)/22:6(4Z,7Z,10Z,13Z,16Z,19Z)) (SMP28129); Cardiolipin Biosynthesis CL(18:0/18:1(11Z)/18:2(9Z,12Z)/18:0) (SMP28130); Cardiolipin Biosynthesis CL(18:0/18:1(11Z)/18:2(9Z,12Z)/18:1(11Z)) (SMP28131); Cardiolipin Biosynthesis CL(18:0/18:1(11Z)/18:2(9Z,12Z)/18:1(9Z)) (SMP28132); Cardiolipin Biosynthesis CL(18:0/18:1(11Z)/18:2(9Z,12Z)/18:2(9Z,12Z)) (SMP28133); Cardiolipin Biosynthesis CL(18:0/18:1(11Z)/20:4(5Z,8Z,11Z,14Z)/18:0) (SMP28134); Cardiolipin Biosynthesis CL(18:0/18:1(11Z)/20:4(5Z,8Z,11Z,14Z)/18:1(11Z)) (SMP28135); Cardiolipin Biosynthesis CL(18:0/18:1(11Z)/20:4(5Z,8Z,11Z,14Z)/18:1(9Z)) (SMP28136); Cardiolipin Biosynthesis CL(18:0/18:1(11Z)/20:4(5Z,8Z,11Z,14Z)/20:4(5Z,8Z,11Z,14Z)) (SMP28137); Cardiolipin Biosynthesis CL(18:0/18:1(11Z)/22:5(4Z,7Z,10Z,13Z,16Z)/18:0) (SMP28138); Cardiolipin Biosynthesis CL(18:0/18:1(11Z)/22:5(4Z,7Z,10Z,13Z,16Z)/18:1(11Z)) (SMP28139); Cardiolipin Biosynthesis CL(18:0/18:1(11Z)/22:5(4Z,7Z,10Z,13Z,16Z)/18:1(9Z)) (SMP28140); Cardiolipin Biosynthesis CL(18:0/18:1(11Z)/22:5(4Z,7Z,10Z,13Z,16Z)/22:5(4Z,7Z,10Z,13Z,16Z)) (SMP28141); Cardiolipin Biosynthesis CL(18:0/18:1(11Z)/22:5(4Z,7Z,10Z,13Z,16Z)/22:5(7Z,10Z,13Z,16Z,19Z)) (SMP28142); Cardiolipin Biosynthesis CL(18:0/18:1(11Z)/22:5(7Z,10Z,13Z,16Z,19Z)/18:0) (SMP28143); Cardiolipin Biosynthesis CL(18:0/18:1(11Z)/22:5(7Z,10Z,13Z,16Z,19Z)/18:1(11Z)) (SMP28144); Cardiolipin Biosynthesis CL(18:0/18:1(11Z)/22:5(7Z,10Z,13Z,16Z,19Z)/18:1(9Z)) (SMP28145); Cardiolipin Biosynthesis CL(18:0/18:1(11Z)/22:5(7Z,10Z,13Z,16Z,19Z)/22:5(4Z,7Z,10Z,13Z,16Z)) (SMP28146); Cardiolipin Biosynthesis CL(18:0/18:1(11Z)/22:5(7Z,10Z,13Z,16Z,19Z)/22:5(7Z,10Z,13Z,16Z,19Z)) (SMP28147); Cardiolipin Biosynthesis CL(18:0/18:1(11Z)/22:6(4Z,7Z,10Z,13Z,16Z,19Z)/18:0) (SMP28148); Cardiolipin Biosynthesis CL(18:0/18:1(11Z)/22:6(4Z,7Z,10Z,13Z,16Z,19Z)/18:1(11Z)) (SMP28149); Cardiolipin Biosynthesis CL(18:0/18:1(11Z)/22:6(4Z,7Z,10Z,13Z,16Z,19Z)/18:1(9Z)) (SMP28150); Cardiolipin Biosynthesis CL(18:0/18:1(11Z)/22:6(4Z,7Z,10Z,13Z,16Z,19Z)/22:6(4Z,7Z,10Z,13Z,16Z,19Z)) (SMP28151); Cardiolipin Biosynthesis CL(18:0/18:1(9Z)/16:1(9Z)/16:1(9Z)) (SMP28152); Cardiolipin Biosynthesis CL(18:0/18:1(9Z)/16:1(9Z)/18:0) (SMP28153); Cardiolipin Biosynthesis CL(18:0/18:1(9Z)/16:1(9Z)/18:1(11Z)) (SMP28154); Cardiolipin Biosynthesis CL(18:0/18:1(9Z)/16:1(9Z)/18:1(9Z)) (SMP28155); Cardiolipin Biosynthesis CL(18:0/18:1(9Z)/18:0/18:1(9Z)) (SMP28156); Cardiolipin Biosynthesis CL(18:0/18:1(9Z)/18:0/18:2(9Z,12Z)) (SMP28157); Cardiolipin Biosynthesis CL(18:0/18:1(9Z)/18:0/20:4(5Z,8Z,11Z,14Z)) (SMP28158); Cardiolipin Biosynthesis CL(18:0/18:1(9Z)/18:0/22:5(4Z,7Z,10Z,13Z,16Z)) (SMP28159); Cardiolipin Biosynthesis CL(18:0/18:1(9Z)/18:0/22:5(7Z,10Z,13Z,16Z,19Z)) (SMP28160); Cardiolipin Biosynthesis CL(18:0/18:1(9Z)/18:0/22:6(4Z,7Z,10Z,13Z,16Z,19Z)) (SMP28161); Cardiolipin Biosynthesis CL(18:0/18:1(9Z)/18:1(11Z)/16:0) (SMP28162); Cardiolipin Biosynthesis CL(18:0/18:1(9Z)/18:1(11Z)/16:1(9Z)) (SMP28163); Cardiolipin Biosynthesis CL(18:0/18:1(9Z)/18:1(11Z)/18:0) (SMP28164); Cardiolipin Biosynthesis CL(18:0/18:1(9Z)/18:1(11Z)/18:1(11Z)) (SMP28165); Cardiolipin Biosynthesis CL(18:0/18:1(9Z)/18:1(11Z)/18:1(9Z)) (SMP28166); Cardiolipin Biosynthesis CL(18:0/18:1(9Z)/18:1(11Z)/18:2(9Z,12Z)) (SMP28167); Cardiolipin Biosynthesis CL(18:0/18:1(9Z)/18:1(11Z)/20:4(5Z,8Z,11Z,14Z)) (SMP28168); Cardiolipin Biosynthesis CL(18:0/18:1(9Z)/18:1(11Z)/22:5(4Z,7Z,10Z,13Z,16Z)) (SMP28169); Cardiolipin Biosynthesis CL(18:0/18:1(9Z)/18:1(11Z)/22:5(7Z,10Z,13Z,16Z,19Z)) (SMP28170); Cardiolipin Biosynthesis CL(18:0/18:1(9Z)/18:1(11Z)/22:6(4Z,7Z,10Z,13Z,16Z,19Z)) (SMP28171); Cardiolipin Biosynthesis CL(18:0/18:1(9Z)/18:1(9Z)/16:0) (SMP28172); Cardiolipin Biosynthesis CL(18:0/18:1(9Z)/18:1(9Z)/16:1(9Z)) (SMP28173); Cardiolipin Biosynthesis CL(18:0/18:1(9Z)/18:1(9Z)/18:0) (SMP28174); Cardiolipin Biosynthesis CL(18:0/18:1(9Z)/18:1(9Z)/18:1(11Z)) (SMP28175); Cardiolipin Biosynthesis CL(18:0/18:1(9Z)/18:1(9Z)/18:1(9Z)) (SMP28176); Cardiolipin Biosynthesis CL(18:0/18:1(9Z)/18:1(9Z)/18:2(9Z,12Z)) (SMP28177); Cardiolipin Biosynthesis CL(18:0/18:1(9Z)/18:1(9Z)/20:4(5Z,8Z,11Z,14Z)) (SMP28178); Cardiolipin Biosynthesis CL(18:0/18:1(9Z)/18:1(9Z)/22:5(4Z,7Z,10Z,13Z,16Z)) (SMP28179); Cardiolipin Biosynthesis CL(18:0/18:1(9Z)/18:1(9Z)/22:5(7Z,10Z,13Z,16Z,19Z)) (SMP28180); Cardiolipin Biosynthesis CL(18:0/18:1(9Z)/18:1(9Z)/22:6(4Z,7Z,10Z,13Z,16Z,19Z)) (SMP28181); Cardiolipin Biosynthesis CL(18:0/18:1(9Z)/18:2(9Z,12Z)/18:0) (SMP28182); Cardiolipin Biosynthesis CL(18:0/18:1(9Z)/18:2(9Z,12Z)/18:1(11Z)) (SMP28183); Cardiolipin Biosynthesis CL(18:0/18:1(9Z)/18:2(9Z,12Z)/18:1(9Z)) (SMP28184); Cardiolipin Biosynthesis CL(18:0/18:1(9Z)/18:2(9Z,12Z)/18:2(9Z,12Z)) (SMP28185); Cardiolipin Biosynthesis CL(18:0/18:1(9Z)/20:4(5Z,8Z,11Z,14Z)/18:0) (SMP28186); Cardiolipin Biosynthesis CL(18:0/18:1(9Z)/20:4(5Z,8Z,11Z,14Z)/18:1(11Z)) (SMP28187); Cardiolipin Biosynthesis CL(18:0/18:1(9Z)/20:4(5Z,8Z,11Z,14Z)/18:1(9Z)) (SMP28188); Cardiolipin Biosynthesis CL(18:0/18:1(9Z)/20:4(5Z,8Z,11Z,14Z)/20:4(5Z,8Z,11Z,14Z)) (SMP28189); Cardiolipin Biosynthesis CL(18:0/18:1(9Z)/22:5(4Z,7Z,10Z,13Z,16Z)/18:0) (SMP28190); Cardiolipin Biosynthesis CL(18:0/18:1(9Z)/22:5(4Z,7Z,10Z,13Z,16Z)/18:1(11Z)) (SMP28191); Cardiolipin Biosynthesis CL(18:0/18:1(9Z)/22:5(4Z,7Z,10Z,13Z,16Z)/18:1(9Z)) (SMP28192)